Thiamine metabolism in Escherichia coli BCE001 MS16
Subsystem of AGORA2 Escherichia coli BCE001 MS16, a genome-scale metabolic model of Escherichia coli BCE001 MS16, version 2.01. It holds 15 reactions and 22 genes.

1. 4-amino-5-hydroxymethyl-2-methylpyrimidine synthetase (AHMMPS)
   5-amino-1-(5-phospho-D-ribosyl)imidazole + H2O => 4-Amino-5-hydroxymethyl-2-methylpyrimidine + glycolaldehyde + 0.5 O2 + phosphate  (cytosol)
   Genes: ECBCE001MS16_RS18260
   MetaNetX MNXR80464

2. hydroxymethylpyrimidine kinase (ATP) (HMPK1), EC 2.7.1.49
   4-Amino-5-hydroxymethyl-2-methylpyrimidine + ATP => 4-Amino-2-methyl-5-phosphomethylpyrimidine + ADP + H+  (cytosol)
   Genes: ECBCE001MS16_RS11105
   MetaNetX MNXR2985

3. phosphomethylpyrimidine kinase (PMPK), EC 2.7.4.7
   4-Amino-2-methyl-5-phosphomethylpyrimidine + ATP => 2-Methyl-4-amino-5-hydroxymethylpyrimidine diphosphate + ADP  (cytosol)
   Genes: 1116037.3.2168_18.peg
   MetaNetX MNXR69768

4. thiamine-phosphate diphosphorylase (TMPPP), EC 2.5.1.3
   2-Methyl-4-amino-5-hydroxymethylpyrimidine diphosphate + 4-Methyl-5-(2-phosphoethyl)-thiazole + H+ => Diphosphate + Thiamin monophosphate  (cytosol)
   Genes: ECBCE001MS16_RS18265
   MetaNetX MNXR55960

5. Thiamin Phosphatase (THMP), EC 3.1.3.1, 3.1.3.100, 3.1.3.2
   H2O + Thiamin monophosphate => phosphate + Thiamin  (cytosol)
   KEGG R02135; MetaNetX MNXR104823

6. thiamine kinase (TMK), EC 2.7.1.89
   ATP + Thiamin => ADP + H+ + Thiamin monophosphate  (cytosol)
   Genes: ECBCE001MS16_RS05590 or WP_001116551.1

7. thiamine-phosphate kinase (TMPK), EC 2.7.4.16
   ATP + Thiamin monophosphate => ADP + Thiamine diphosphate  (cytosol)
   Genes: WP_000742107.1 or ECBCE001MS16_RS01370

8. Thiamine-phosphate diphosphorylase (TMPPP_1)
   2-Methyl-4-amino-5-hydroxymethylpyrimidine diphosphate + 4-Methyl-5-[2-(phosphonooxy)ethyl]-1,3-thiazole-2-carboxylate + 2 H+ <=> CO2 + Diphosphate + Thiamin monophosphate  (cytosol)
   Genes: 1116037.3.3578_5.peg

9. thiaminase (TMN), EC 3.5.99.2
   H2O + Thiamin => 4-Amino-5-hydroxymethyl-2-methylpyrimidine + 4-Methyl-5-(2-hydroxyethyl)-thiazole + H+  (cytosol)
   Genes: ECBCE001MS16_RS03015 or WP_001237072.1 or WP_000766878.1
   MetaNetX MNXR5106

10. hydroxyethylthiazole kinase (HETZK), EC 2.7.1.50
   4-Methyl-5-(2-hydroxyethyl)-thiazole + ATP => 4-Methyl-5-(2-phosphoethyl)-thiazole + ADP + H+  (cytosol)
   Genes: ECBCE001MS16_RS11110 or WP_001195602.1
   MetaNetX MNXR2946

11. 4-amino-2-methyl-5-phosphomethylpyrimidine synthetase (AMPMS2)
   5-amino-1-(5-phospho-D-ribosyl)imidazole + H2O + NAD+ => 4-Amino-2-methyl-5-phosphomethylpyrimidine + 2 Formate + 3 H+ + NADH  (cytosol)
   MetaNetX MNXR68362

12. 4-amino-2-methyl-5-phosphomethylpyrimidine synthetase (AMPMS3)
   5-amino-1-(5-phospho-D-ribosyl)imidazole + S-Adenosyl-L-methionine => 4-Amino-2-methyl-5-phosphomethylpyrimidine + carbon monoxide + 5-Deoxyadenosine + Formate + 2 H+ + L-methionine  (cytosol)
   Genes: 1116037.3.3577_16.peg

13. tRNA uracil 4-sulfurtransferase (THII)
   Adenylyl-[ThiS protein] + S-sulfanylcysteine-[IscS protein] + NADPH <=> AMP + HS-[IscS protein] + NADP+ + Thiocarboxy-[ThiS protein]  (cytosol)
   Genes: 1116037.3.274_21.peg

14. Thiazole synthase (DXYTST)
   1-deoxy-D-xylulose 5-phosphate + Iminoglycine + Thiocarboxy-[ThiS protein] <=> 2-[(2R,5Z)-2-Carboxy-4-methylthiazol-5(2H)-ylidene]ethyl phosphate + 2 H2O + H+ + [ThiS protein]  (cytosol)
   Genes: 1116037.3.3581.peg

15. thiazole phosphate synthesis (THZPSN)
   ATP + L-cysteine + 1-deoxy-D-xylulose 5-phosphate + L-tyrosine => 4-Hydroxy-benzyl alcohol + 4-Methyl-5-(2-phosphoethyl)-thiazole + L-alanine + AMP + CO2 + H2O + H+ + Diphosphate  (cytosol)
   Genes: unknown gene and WP_000144602.1 and ECBCE001MS16_RS18270 and unknown gene and (ECBCE001MS16_RS18275 or WP_001166230.1) and ECBCE001MS16_RS18280
   MetaNetX MNXR69971

Genes: ECBCE001MS16_RS18260, 1116037.3.3577_16.peg, 1116037.3.3581.peg, ECBCE001MS16_RS11110, WP_001195602.1, ECBCE001MS16_RS11105, 1116037.3.2168_18.peg, 1116037.3.274_21.peg, WP_000144602.1, ECBCE001MS16_RS18270, ECBCE001MS16_RS18275, WP_001166230.1, ECBCE001MS16_RS18280, ECBCE001MS16_RS05590, WP_001116551.1, ECBCE001MS16_RS03015, WP_001237072.1, WP_000766878.1, WP_000742107.1, ECBCE001MS16_RS01370, ECBCE001MS16_RS18265, 1116037.3.3578_5.peg